# Cardiolipin Biosynthesis CL(i-12:0/a-15:0/a-21:0/i-21:0) (SMP0049854, PW050762)

Organism: Homo sapiens
Category: Disease

## Description
Cardiolipin (CL) is an important component of the inner mitochondrial membrane where it constitutes about 20% of the total lipid composition. It is essential for the optimal function of numerous enzymes that are involved in mitochondrial energy metabolism. (Wikipedia) Cardiolipin biosynthesis occurs mainly in the mitochondria, but there also exists an alternative synthesis route for CDP-diacylglycerol that takes place in the endoplasmic reticulum. This second route may supplement this pathway. All membrane-localized enzymes are coloured dark green in the image. First, dihydroxyacetone phosphate (or glycerone phosphate) from glycolysis is used by the cytosolic enzyme glycerol-3-phosphate dehydrogenase [NAD(+)] to synthesize sn-glycerol 3-phosphate. Second, the mitochondrial outer membrane enzyme glycerol-3-phosphate acyltransferase esterifies an acyl-group to the sn-1 position of sn-glycerol 3-phosphate to form 1-acyl-sn-glycerol 3-phosphate (lysophosphatidic acid or LPA). Third, the enzyme 1-acyl-sn-glycerol-3-phosphate acyltransferase converts LPA into phosphatidic acid (PA or 1,2-diacyl-sn-glycerol 3-phosphate) by esterifying an acyl-group to the sn-2 position of the glycerol backbone. PA is then transferred to the inner mitochondrial membrane to continue cardiolipin synthesis. Fourth, magnesium-dependent phosphatidate cytidylyltransferase catalyzes the conversion of PA into CDP-diacylglycerol. Fifth, CDP-diacylglycerol--glycerol-3-phosphate 3-phosphatidyltransferase synthesizes phosphatidylglycerophosphate (PGP). Sixth, phosphatidylglycerophosphatase and protein-tyrosine phosphatase dephosphorylates PGP to form phosphatidylglycerol (PG). Last, cardiolipin synthase catalyzes the synthesis of cardiolipin by transferring a phosphatidyl group from a second CDP-diacylglycerol to PG. It requires a divalent metal cation cofactor. Newly synthesized cardiolipins undergo remodeling, a process carried out by the enzyme tafazzin. A mutated tafazzin gene disrupts this post-synthetic remodeling and causes Barth syndrome (BTHS), an X-linked human disease (PMID: 16973164). BTHS patients seem to lack acyl specificity and consequently, many potential cardiolipin species can exist (PMID: 16226238).

## Reactions
1. NADH + Dihydroxyacetone phosphate + Hydrogen Ion => NAD + Glycerol 3-phosphate; enzyme: Glycerol-3-phosphate dehydrogenase [NAD(+)], cytoplasmic (GPD1)
2. Isododecanoyl-CoA + Glycerol 3-phosphate => Coenzyme A + LPA(i-12:0/0:0); enzyme: Glycerol-3-phosphate acyltransferase 1, mitochondrial (GPAM)
3. LPA(i-12:0/0:0) + Anteisopentadecanoyl-CoA => Coenzyme A + PA(i-12:0/a-15:0); enzyme: 1-acyl-sn-glycerol-3-phosphate acyltransferase epsilon (AGPAT5)
4. Cytidine triphosphate + PA(i-12:0/a-15:0) => CDP-DG(i-12:0/a-15:0) + Pyrophosphate; enzyme: Phosphatidate cytidylyltransferase 2 (CDS2); EC 2.7.7.41
5. CDP-DG(i-12:0/a-15:0) + Glycerol 3-phosphate => Cytidine monophosphate + PGP(i-12:0/a-15:0); enzyme: CDP-diacylglycerol--glycerol-3-phosphate 3-phosphatidyltransferase, mitochondrial (PGS1); EC 2.7.8.5
6. Water + PGP(i-12:0/a-15:0) => PG(i-12:0/a-15:0) + Phosphate; enzyme: Phosphatidylglycerophosphatase and protein-tyrosine phosphatase 1 (PTPMT1)
7. CDP-DG(a-21:0/i-21:0) + PG(i-12:0/a-15:0) => Cytidine monophosphate + CL(i-12:0/a-15:0/a-21:0/i-21:0); enzyme: Cardiolipin synthase (CRLS1)

## Linked pathways
Glycolysis via Dihydroxyacetone phosphate

## Proteins
Phosphatidate cytidylyltransferase 2 (CDS2, O95674); Cardiolipin synthase (CRLS1, Q9UJA2); CDP-diacylglycerol--glycerol-3-phosphate 3-phosphatidyltransferase, mitochondrial (PGS1, Q32NB8); Glycerol-3-phosphate acyltransferase 1, mitochondrial (GPAM, Q9HCL2); Glycerol-3-phosphate dehydrogenase [NAD(+)], cytoplasmic (GPD1, P21695); Phosphatidylglycerophosphatase and protein-tyrosine phosphatase 1 (PTPMT1, Q8WUK0); 1-acyl-sn-glycerol-3-phosphate acyltransferase epsilon (AGPAT5, Q9NUQ2)

## Metabolites
Anteisopentadecanoyl-CoA; CDP-DG(a-21:0/i-21:0); CDP-DG(i-12:0/a-15:0); CL(i-12:0/a-15:0/a-21:0/i-21:0); Coenzyme A; Cytidine monophosphate; Cytidine triphosphate; Dihydroxyacetone phosphate; Glycerol 3-phosphate; Hydrogen Ion; Isododecanoyl-CoA; LPA(i-12:0/0:0); NAD; NADH; PA(i-12:0/a-15:0); PG(i-12:0/a-15:0); PGP(i-12:0/a-15:0); Phosphate; Pyrophosphate; Water

## References
PMID 16678169, PMID 21173190, PMID 22409430, PMID 18238778, PMID 16460752, PMID 24549054, PMID 7772607, PMID 14702039, PMID 17974005